Lactobacillus ruminis ATCC 25644 (Tjmoutinho/Lactobacillus): Propanoate metabolism
Organism: Ligilactobacillus ruminis ATCC 25644
7 reactions and 8 genes.
The model file names no subsystems; reactions are grouped by the subsystem or pathway that their identifiers have in BiGG, VMH, KEGG or MetaCyc, so a group may be only a fragment of its pathway.

- Pyruvate + D-methylmalonyl-CoA <-> Oxaloacetate + Propionyl-CoA in the cytosol. (S)-2-Methyl-3-oxopropanoyl-CoA:pyruvate carboxyltransferase (EC 2.1.3.1), encoded by 525362_._12_._peg_._595.
- Pyruvate + Malonyl-CoA <-> Acetyl-CoA + Oxaloacetate in the cytosol. Malonyl-CoA:pyruvate carboxytransferase (EC 2.1.3.1), encoded by 525362_._12_._peg_._595.
- CoA + 2-Oxobutyrate <-> Formate + Propionyl-CoA in the cytosol. propanoyl-CoA:formate C-propanoyltransferase (EC 2.3.1.-, 2.3.1.54), encoded by 525362_._12_._peg_._1201.
- Phosphate + Propionyl-CoA <-> CoA + Propionyl phosphate in the cytosol. propanoyl-CoA:phosphate propanoyltransferase (EC 2.3.1.-, 2.3.1.222, 2.3.1.8), encoded by 525362_._12_._peg_._1921.
- ATP + Propionate <-> ADP + Propionyl phosphate in the cytosol. ATP:propanoate phosphotransferase (EC 2.7.2.1, 2.7.2.15), encoded by 525362_._12_._peg_._136 or 525362_._12_._peg_._2245.
- NADP + CoA + 3-Oxopropanoate <-> NADPH + H+ + Malonyl-CoA in the cytosol. 3-oxopropanoate:NADP+ oxidoreductase (CoA-malonylating) (EC 1.2.1.-, 1.2.1.18, 1.2.1.75), encoded by 525362_._12_._peg_._923.
- NAD + 2-Hydroxybutyrate <-> NADH + H+ + 2-Oxobutyrate in the cytosol. 2-Hydroxybutyrate:NAD+ oxidoreductase (EC 1.1.1.27), encoded by 525362_._12_._peg_._37 or 525362_._12_._peg_._53.